Cardiolipin Biosynthesis CL(18:1(9Z)/20:2(11Z,14Z)/18:4(6Z,9Z,12Z,15Z)/14:0) (SMP0653790)

Organism: Rattus norvegicus
Category: Metabolite Pathway / Metabolic
Propagated by homology from SMP0215225

Summary:
Cardiolipin (CL) is an important component of the inner mitochondrial membrane where it constitutes about 20% of the total lipid composition. It is essential for the optimal function of numerous enzymes that are involved in mitochondrial energy metabolism (Wikipedia). Cardiolipin biosynthesis occurs mainly in the mitochondria, but there also exists an alternative synthesis route for CDP-diacylglycerol that takes place in the endoplasmic reticulum. This second route may supplement this pathway. All membrane-localized enzymes are coloured dark green in the image. First, dihydroxyacetone phosphate (or glycerone phosphate) from glycolysis is used by the cytosolic enzyme glycerol-3-phosphate dehydrogenase [NAD(+)] to synthesize sn-glycerol 3-phosphate. Second, the mitochondrial outer membrane enzyme glycerol-3-phosphate acyltransferase esterifies an acyl-group to the sn-1 position of sn-glycerol 3-phosphate to form 1-acyl-sn-glycerol 3-phosphate (lysophosphatidic acid or LPA). Third, the enzyme 1-acyl-sn-glycerol-3-phosphate acyltransferase converts LPA into phosphatidic acid (PA or 1,2-diacyl-sn-glycerol 3-phosphate) by esterifying an acyl-group to the sn-2 position of the glycerol backbone. PA is then transferred to the inner mitochondrial membrane to continue cardiolipin synthesis. Fourth, magnesium-dependent phosphatidate cytidylyltransferase catalyzes the conversion of PA into CDP-diacylglycerol. Fifth, CDP-diacylglycerol--glycerol-3-phosphate 3-phosphatidyltransferase synthesizes phosphatidylglycerophosphate (PGP). Sixth, phosphatidylglycerophosphatase and protein-tyrosine phosphatase dephosphorylates PGP to form phosphatidylglycerol (PG). Last, cardiolipin synthase catalyzes the synthesis of cardiolipin by transferring a phosphatidyl group from a second CDP-diacylglycerol to PG. It requires a divalent metal cation cofactor.

References:
PMID 15057822, PMID 22673903, PMID 15489334, PMID 15632090